Path2Models BMID000000141702: Selenocompound metabolism
Organism: Neisseria gonorrhoeae (strain ATCC 700825 / FA 1090)
5 reactions and 5 genes.
The model assigns no subsystems; reactions are grouped by the KEGG pathway of their KEGG reaction, so a group may be only a fragment of its pathway. Arrows are two-way because the pipeline did not curate directions.

reaction | equation | compartment | EC | gene rule | PMID
MNXR15372_i: Hydrogen selenide:NADP+ oxidoreductase | 2 H(+) + 3 H2O + 3 NADP(+) + hydrogen selenide <-> 5 H(+) + selenous acid + 3 NADPH | intracellular | 1.8.1.2, 1.8.1.9 | NGO0580 | -
MNXR59708_i: Selenomethionine:tRNAMet ligase (AMP-forming) | diphosphate(3-) + AMP + Sem-tRNA(Met) <-> L-selenomethionine + ATP + tRNA(Met) | intracellular | 6.1.1.10 | NGO2044 | -
MNXR59707_i: Selenomethionine methanethiol-lyase (deaminating) | NH4(+) + 2-oxobutanoate + methylselenol <-> L-selenomethionine + H2O | intracellular | 4.4.1.1, 4.4.1.11 | NGO0386 | -
MNXR61122_i: 5-methyltetrahydropteroyltri-L-glutamate:L-selenohomocysteine Se-methyltransferase | 5 H(+) + L-selenomethionine + tetrahydropteroyltri-L-glutamate(4-) <-> 5 H(+) + selenohomocysteine + 5-methyltetrahydropteroyltri-L-glutamate(4-) | intracellular | 2.1.1.13, 2.1.1.14 | NGO0928 or MetaCyc_GI2G_866_MONOMER | -
MNXR61128_i: methaneselenol:NADP+ oxidoreductase | 2 H2O + 2 NADP(+) + methylselenol <-> 2 H(+) + Methylselenic acid + 2 NADPH | intracellular | 1.8.1.9 | NGO0580 | -